Aminosugars metabolism in an organism or community that the file does not name
Subsystem of S. cerevisiae genome-scale model (desmondlun/MOST), a genome-scale metabolic model of an organism or community that the file does not name. It holds 4 reactions.

1. (DL)-glycerol-3-phosphatase 2, EC 3.1.3.-
   sn-glycerol 3-phosphate → glycerol + phosphate  (cytosol)

2. (DL)-glycerol-3-phosphatase 1, EC 3.1.3.-
   sn-glycerol 3-phosphate → glycerol + phosphate  (cytosol)

3. Chitin deacetylase 1, EC 3.5.1.41
   chitin → acetate + chitosan  (cytosol)

4. Chitin deacetylase 2, EC 3.5.1.41
   chitin → acetate + chitosan  (cytosol)